SRR9222194.asm1 (Gibbons-Lab/2021_microbiome_course_data): Energy Metabolism
Organism: an organism or community that the file does not name
5 reactions and 8 genes.
The model file names no subsystems; reactions are grouped by the subsystem or pathway that their identifiers have in BiGG, VMH, KEGG or MetaCyc, so a group may be only a fragment of its pathway.

reaction | equation | compartment | EC | gene rule | PMID
Cytochrome-c oxidase (2 protons translocated) periplasm | 2 Ferrocytochrome C [cytosol] + 4 H+ [cytosol] + 0.5 O2 [cytosol] → 2 Ferricytochrome c [cytosol] + H2O [cytosol] + 2 H+ [periplasm] | several | 1.9.3.1 | - | -
Cytochrome b Cytochrome c electron transfer | Ferricytochrome c + Ferrocytochrome c C42H53FeN8O6S2 ⇌ Ferricytochrome b + Ferrocytochrome C | cytosol | - | k141_403_171 | -
Cytochrome b Menaquinone oxidoreductase | 2 Ferricytochrome b [cytosol] + Menaquinol 8 [cytosol] → 2 Ferrocytochrome c C42H53FeN8O6S2 [cytosol] + 2 H+ [periplasm] + Menaquinone 8 [cytosol] | several | - | k141_804_18 | -
Menaquinone:FAD oxidoreductase | FADH2 + Menaquinone 8 → FAD + Menaquinol 8 | cytosol | - | k141_747_98 or (k141_747_98 and k141_747_99) | -
Hydrogenase (menaquinone8: 2 protons) | Hydrogen [cytosol] + 2 H+ [cytosol] + Menaquinone 8 [cytosol] → 2 H+ [extracellular space] + Menaquinol 8 [cytosol] | several | - | k141_804_12 and k141_804_13 and k141_804_14 and k141_804_15 | -